KBase model GCF_000619905.2: Citrate cycle (TCA cycle)
Organism: Nitrosospira briensis C-128
11 reactions and 12 genes.
The model file names no subsystems; reactions are grouped by the subsystem or pathway that their identifiers have in BiGG, VMH, KEGG or MetaCyc, so a group may be only a fragment of its pathway.

reaction | equation | compartment | EC | gene rule | PMID
(S)-malate:NAD+ oxidoreductase | NAD + L-Malate ⇌ NADH + Oxaloacetate + H+ | cytosol | 1.1.1.299, 1.1.1.37 | F822_RS04010 | -
acetyl-CoA:oxaloacetate C-acetyltransferase (thioester-hydrolysing) | H2O + Acetyl-CoA + Oxaloacetate → CoA + H+ + Citrate | cytosol | 2.3.3.1, 2.3.3.16, 2.3.3.3 | F822_RS04055 | -
citrate hydro-lyase (cis-aconitate-forming) | Citrate ⇌ H2O + cis-Aconitate | cytosol | 4.2.1.3, 4.2.1.4 | F822_RS03970 and F822_RS01590 | -
isocitrate hydro-lyase (cis-aconitate-forming) | Isocitrate ⇌ H2O + cis-Aconitate | cytosol | 4.2.1.3 | F822_RS03970 and F822_RS01590 | -
Succinate:CoA ligase (ADP-forming) | ATP + CoA + Succinate ⇌ ADP + Phosphate + Succinyl-CoA | cytosol | 6.2.1.5 | F822_RS12370 and F822_RS03065 and F822_RS12375 and F822_RS03070 | -
succinyl-CoA:enzyme N6-(dihydrolipoyl)lysine S-succinyltransferase | Succinyl-CoA + Dihydrolipoamide ⇌ CoA + S-Succinyldihydrolipoamide | cytosol | 2.3.1.61 | F822_RS04065 | -
3-Carboxy-1-hydroxypropyl-ThPP:lipoamde | Lipoamide + 3-Carboxy-1-hydroxypropyl-ThPP ⇌ TPP + S-Succinyldihydrolipoamide | cytosol | 1.2.4.2 | F822_RS04060 | -
2-Oxoglutarate:Thiamin diphosphate 2-oxidoreductase(decarboxylating | 2-Oxoglutarate + TPP + H+ → CO2 + 3-Carboxy-1-hydroxypropyl-ThPP | cytosol | 1.2.4.2 | F822_RS04060 | -
(S)-malate hydro-lyase (fumarate-forming) | L-Malate ⇌ H2O + Fumarate | cytosol | 4.2.1.2 | F822_RS09890 | -
Isocitrate:NADP+ oxidoreductase (decarboxylating) | NADP + Isocitrate ⇌ NADPH + H+ + Oxalosuccinate | cytosol | 1.1.1.42 | F822_RS11055 | -
oxalosuccinate carboxy-lyase (2-oxoglutarate-forming) | H+ + Oxalosuccinate → CO2 + 2-Oxoglutarate | cytosol | 1.1.1.42, 4.1.1.- | F822_RS11055 | -

Genes: F822_RS11055, F822_RS04060, F822_RS04065, F822_RS04010, F822_RS12370, F822_RS03065, F822_RS12375, F822_RS03070, F822_RS09890, F822_RS03970, F822_RS01590, F822_RS04055